# Pyruvate metabolism - Helicobacter pylori Shi112
KEGG pathway hhp00620
Organism: Helicobacter pylori Shi112 (Prokaryotes > Bacteria > Campylobacterota > Helicobacter)
The steps and any description are KEGG's general ones. This genome's genes are matched to them by orthology.
Class: Metabolism > Carbohydrate metabolism

Reactions
* Pyruvate <=> Acetyl-CoA. 2 Reduced ferredoxin + Acetyl-CoA + CO2 + 2 H+ <=> 2 Oxidized ferredoxin + Pyruvate + CoA (R01196, EC 1.2.7.1, 1.2.7.11). Catalysed by pyruvate ferredoxin oxidoreductase alpha subunit: porA (HPSH112_05495); pyruvate ferredoxin oxidoreductase beta subunit: HPSH112_05500; pyruvate ferredoxin oxidoreductase delta subunit: porD (HPSH112_05490); pyruvate ferredoxin oxidoreductase gamma subunit: HPSH112_05485; 2-oxoglutarate/2-oxoacid ferredoxin oxidoreductase subunit alpha: oorA (HPSH112_04075); 2-oxoglutarate/2-oxoacid ferredoxin oxidoreductase subunit beta: oorB (HPSH112_04070).
* Pyruvate <=> Acetyl-CoA. Pyruvate + CoA + Oxidized flavodoxin <=> Acetyl-CoA + CO2 + Reduced flavodoxin (R10866, EC 1.2.8.1). Catalysed by pyruvate synthase (flavodoxin) subunit B: HPSH112_05500; pyruvate synthase (flavodoxin) subunit C: HPSH112_05485; pyruvate synthase (flavodoxin) subunit D: porD.
* Acetyl-CoA <=> Acetyl phosphate. Acetyl-CoA + Orthophosphate <=> CoA + Acetyl phosphate (R00230, EC 2.3.1.8). Catalysed by phosphate acetyltransferase: HPSH112_04715.
* Pyruvate <=> Phosphoenolpyruvate. ATP + Pyruvate + H2O <=> AMP + Phosphoenolpyruvate + Orthophosphate (R00199, EC 2.7.9.2). Catalysed by pyruvate, water dikinase: HPSH112_00580.
* Acetate <=> Acetyl adenylate. ATP + Acetate <=> Diphosphate + Acetyl adenylate (R00316, EC 6.2.1.1). Catalysed by acetyl-CoA synthetase: HPSH112_02285.
* Acetyl adenylate <=> Acetyl-CoA. Acetyl adenylate + CoA <=> AMP + Acetyl-CoA (R00236, EC 6.2.1.1). Catalysed by acetyl-CoA synthetase: HPSH112_02285.
* Acetyl-CoA => Acetoacetyl-CoA. 2 Acetyl-CoA <=> CoA + Acetoacetyl-CoA (R00238, EC 2.3.1.9). Catalysed by acetyl-CoA C-acetyltransferase: HPSH112_03570.
* Acetyl-CoA => Malonyl-CoA. ATP + Acetyl-CoA + HCO3- <=> ADP + Orthophosphate + Malonyl-CoA (R00742, EC 6.4.1.2). Catalysed by acetyl-CoA carboxylase, biotin carboxylase subunit: HPSH112_05375; acetyl-CoA carboxylase carboxyl transferase subunit alpha: HPSH112_04240; acetyl-CoA carboxylase carboxyl transferase subunit beta: HPSH112_04930; acetyl-CoA carboxylase biotin carboxyl carrier protein: HPSH112_05370.
* (R)-Lactate => Pyruvate. (R)-Lactate + Acceptor <=> Pyruvate + Reduced acceptor (R00297, EC 1.1.99.6). Catalysed by D-lactate dehydrogenase: HPSH112_06085.
* (S)-Malate <=> Fumarate. (S)-Malate <=> Fumarate + H2O (R01082, EC 4.2.1.2). Catalysed by fumarate hydratase, class II: fumC (HPSH112_06640).
* Fumarate => Succinate. Quinone + Succinate <=> Hydroquinone + Fumarate (R02164, EC 1.3.5.1). Catalysed by succinate dehydrogenase flavoprotein subunit: HPSH112_00945; succinate dehydrogenase iron-sulfur subunit: frdB (HPSH112_00940); succinate dehydrogenase subunit C: HPSH112_00950.
* (S)-Malate <=> Oxaloacetate. (S)-Malate + FAD <=> Oxaloacetate + FADH2 (R01257, EC 1.1.5.4). Catalysed by malate dehydrogenase (quinone): HPSH112_00415.
* Ethanol <=> Acetaldehyde. Ethanol + NADP+ <=> Acetaldehyde + NADPH + H+ (R00746, EC 1.1.1.2). Catalysed by alcohol dehydrogenase (NADP+): HPSH112_05460.
* (R)-S-Lactoylglutathione => (R)-Lactate. (R)-S-Lactoylglutathione + H2O <=> Glutathione + (R)-Lactate (R01736, EC 3.1.2.6). Catalysed by hydroxyacylglutathione hydrolase: HPSH112_02940.

Modules complete in this genome
* Pyruvate oxidation, pyruvate => acetyl-CoA (M00307)
